Carbon metabolism - Methanocaldococcus fervens
KEGG pathway mfe01200
Organism: Methanocaldococcus fervens (Prokaryotes > Archaea > Methanobacteriota > Methanocaldococcus)
Genes are placed on KEGG's reference pathway by orthology. The organism may not use every step.
Class: Pathway map

Carbon metabolism is the most basic aspect of life. This map presents an overall view of central carbon metabolism, where the number of carbons is shown for each compound denoted by a circle, excluding a cofactor (CoA, CoM, THF, or THMPT) that is replaced by an asterisk. The map contains carbon utilization pathways of glycolysis (map00010), pentose phosphate pathway (map00030), and citrate cycle (map00020), and six known carbon fixation pathways (map00710 and map00720) as well as some pathways of methane metabolism (map00680). The six carbon fixation pathways are: (1) reductive pentose phosphate cycle (Calvin cycle) in plants and cyanobacteria that perform oxygenic photosynthesis, (2) reductive citrate cycle in photosynthetic green sulfur bacteria and some chemolithoautotrophs, (3) 3-hydroxypropionate bi-cycle in photosynthetic green nonsulfur bacteria, two variants of 4-hydroxybutyrate pathways in Crenarchaeota called (4) hydroxypropionate-hydroxybutyrate cycle and (5) dicarboxylate-hydroxybutyrate cycle, and (6) reductive acetyl-CoA pathway in methanogenic bacteria.

Glycolysis (Embden-Meyerhof pathway), glucose => pyruvate (module M00001, complete in this genome):
1. alpha-D-Glucose => alpha-D-Glucose 6-phosphate. alpha-D-Glucose + ADP <=> alpha-D-Glucose 6-phosphate + AMP (R09085, EC 2.7.1.147). Catalysed by ADP-dependent phosphofructokinase/glucokinase: Mefer_1517.
2. alpha-D-Glucose 6-phosphate <=> D-Fructose 6-phosphate (R13199, EC 5.3.1.9). Catalysed by glucose-6-phosphate isomerase: Mefer_1516.
3. D-Fructose 6-phosphate => D-Fructose 1,6-bisphosphate. ADP + D-Fructose 6-phosphate <=> AMP + D-Fructose 1,6-bisphosphate (R05805, EC 2.7.1.146). Catalysed by ADP-dependent phosphofructokinase/glucokinase: Mefer_1517.
4. D-Fructose 1,6-bisphosphate <=> Glycerone phosphate + D-Glyceraldehyde 3-phosphate (R01068, EC 4.1.2.13). Catalysed by fructose 1,6-bisphosphate aldolase/phosphatase: Mefer_0560; fructose-bisphosphate aldolase / 6-deoxy-5-ketofructose 1-phosphate synthase: Mefer_0658; fructose-bisphosphate aldolase / 2-amino-3,7-dideoxy-D-threo-hept-6-ulosonate synthase: Mefer_1187.
5. Glycerone phosphate <=> D-Glyceraldehyde 3-phosphate. D-Glyceraldehyde 3-phosphate <=> Glycerone phosphate (R01015, EC 5.3.1.1). Catalysed by triosephosphate isomerase (TIM): Mefer_1530.
6. D-Glyceraldehyde 3-phosphate <=> 3-Phospho-D-glyceroyl phosphate. D-Glyceraldehyde 3-phosphate + Orthophosphate + NAD+ <=> 3-Phospho-D-glyceroyl phosphate + NADH + H+ (R01061, EC 1.2.1.59). Catalysed by glyceraldehyde-3-phosphate dehydrogenase (NAD(P)+) (phosphorylating): Mefer_0809. Alternatively: D-Glyceraldehyde 3-phosphate + Orthophosphate + NADP+ <=> 3-Phospho-D-glyceroyl phosphate + NADPH + H+ (R01063, EC 1.2.1.59). Catalysed by glyceraldehyde-3-phosphate dehydrogenase (NAD(P)+) (phosphorylating): Mefer_0809.
7. 3-Phospho-D-glyceroyl phosphate <=> 3-Phospho-D-glycerate. ATP + 3-Phospho-D-glycerate <=> ADP + 3-Phospho-D-glyceroyl phosphate (R01512, EC 2.7.2.3). Catalysed by phosphoglycerate kinase: Mefer_0256.
- Alternative to steps 6-7: D-Glyceraldehyde 3-phosphate => 3-Phospho-D-glycerate. D-Glyceraldehyde 3-phosphate + H2O + 2 Oxidized ferredoxin <=> 3-Phospho-D-glycerate + 2 H+ + 2 Reduced ferredoxin (R07159, EC 1.2.7.6). Catalysed by glyceraldehyde-3-phosphate dehydrogenase (ferredoxin): Mefer_0232.
8. 3-Phospho-D-glycerate <=> 2-Phospho-D-glycerate. 2-Phospho-D-glycerate <=> 3-Phospho-D-glycerate (R01518, EC 5.4.2.12). Catalysed by 2,3-bisphosphoglycerate-independent phosphoglycerate mutase: Mefer_1510.
9. 2-Phospho-D-glycerate <=> Phosphoenolpyruvate. 2-Phospho-D-glycerate <=> Phosphoenolpyruvate + H2O (R00658, EC 4.2.1.11). Catalysed by enolase 1/2/3: Mefer_0447.
10. Phosphoenolpyruvate => Pyruvate. ATP + Pyruvate <=> ADP + Phosphoenolpyruvate (R00200, EC 2.7.1.40). Catalysed by pyruvate kinase: Mefer_0345.

Methanogenesis, CO2 => methane (module M00567, complete in this genome):
1. CO2 <=> Formylmethanofuran. Formylmethanofuran + 2 Oxidized ferredoxin + H2O <=> Methanofuran + 2 Reduced ferredoxin + CO2 + 2 H+ (R03015, EC 1.2.7.12). Catalysed by formylmethanofuran dehydrogenase subunit A: Mefer_0155; formylmethanofuran dehydrogenase subunit B: Mefer_0243; formylmethanofuran dehydrogenase subunit C: Mefer_0153; formylmethanofuran dehydrogenase subunit D: Mefer_0156; 4Fe-4S ferredoxin: Mefer_0159; 4Fe-4S ferredoxin: Mefer_0158; 4Fe-4S ferredoxin: Mefer_0157; formylmethanofuran dehydrogenase subunit E: Mefer_0555.
2. Formylmethanofuran => 5-Formyl-5,6,7,8-tetrahydromethanopterin. Formylmethanofuran + 5,6,7,8-Tetrahydromethanopterin <=> Methanofuran + 5-Formyl-5,6,7,8-tetrahydromethanopterin (R03390, EC 2.3.1.101). Catalysed by formylmethanofuran--tetrahydromethanopterin N-formyltransferase: Mefer_1275.
3. 5-Formyl-5,6,7,8-tetrahydromethanopterin <=> 5,10-Methenyltetrahydromethanopterin. 5,10-Methenyltetrahydromethanopterin + H2O <=> 5-Formyl-5,6,7,8-tetrahydromethanopterin + H+ (R03464, EC 3.5.4.27). Catalysed by methenyltetrahydromethanopterin cyclohydrolase: Mefer_1327.
4. 5,10-Methenyltetrahydromethanopterin => 5,10-Methylenetetrahydromethanopterin. 5,10-Methylenetetrahydromethanopterin + Coenzyme F420 + H+ <=> 5,10-Methenyltetrahydromethanopterin + Reduced coenzyme F420 (R04456, EC 1.5.98.1). Catalysed by methylenetetrahydromethanopterin dehydrogenase: Mefer_1257. Alternatively: 5,10-Methenyltetrahydromethanopterin + Hydrogen <=> 5,10-Methylenetetrahydromethanopterin + H+ (R04455, EC 1.12.98.2). Catalysed by 5,10-methenyltetrahydromethanopterin hydrogenase: Mefer_0990.
5. 5,10-Methylenetetrahydromethanopterin => 5-Methyl-5,6,7,8-tetrahydromethanopterin. 5,10-Methylenetetrahydromethanopterin + Reduced coenzyme F420 <=> 5-Methyl-5,6,7,8-tetrahydromethanopterin + Coenzyme F420 (R04464, EC 1.5.98.2). Catalysed by 5,10-methylenetetrahydromethanopterin reductase: Mefer_1535.
6. 5-Methyl-5,6,7,8-tetrahydromethanopterin + Coenzyme M => 2-(Methylthio)ethanesulfonate. 5-Methyl-5,6,7,8-tetrahydromethanopterin + Coenzyme M + 2 Sodium cation(side 1) <=> 5,6,7,8-Tetrahydromethanopterin + 2-(Methylthio)ethanesulfonate + 2 Sodium cation(side 2) (R04347, EC 7.2.1.4). Catalysed by tetrahydromethanopterin S-methyltransferase subunit A: Mefer_0943, Mefer_0944; tetrahydromethanopterin S-methyltransferase subunit B: Mefer_0942; tetrahydromethanopterin S-methyltransferase subunit C: Mefer_0941; tetrahydromethanopterin S-methyltransferase subunit D: Mefer_0940; tetrahydromethanopterin S-methyltransferase subunit E: Mefer_0939; tetrahydromethanopterin S-methyltransferase subunit G: Mefer_0945; tetrahydromethanopterin S-methyltransferase subunit H: Mefer_0946.
7. 2-(Methylthio)ethanesulfonate + Coenzyme B => Methane + Coenzyme M 7-mercaptoheptanoylthreonine-phosphate heterodisulfide. Coenzyme B + 2-(Methylthio)ethanesulfonate <=> Coenzyme M 7-mercaptoheptanoylthreonine-phosphate heterodisulfide + Methane (R04541, EC 2.8.4.1). Catalysed by methyl-coenzyme M reductase alpha subunit: Mefer_0938; methyl-coenzyme M reductase beta subunit: Mefer_0934; methyl-coenzyme M reductase gamma subunit: Mefer_0937.
8. Coenzyme M 7-mercaptoheptanoylthreonine-phosphate heterodisulfide => Coenzyme B + Coenzyme M. Coenzyme B + Coenzyme M + 2 Oxidized ferredoxin <=> Coenzyme M 7-mercaptoheptanoylthreonine-phosphate heterodisulfide + 2 Reduced ferredoxin + 2 H+ (R11931, EC 1.8.7.3). Catalysed by heterodisulfide reductase subunit A2: Mefer_0237; heterodisulfide reductase subunit B2: Mefer_1123; heterodisulfide reductase subunit C2: Mefer_1062, Mefer_1124. Alternatively: Coenzyme B + Coenzyme M + 2 Coenzyme F420 + 2 Reduced ferredoxin + 2 H+ <=> Coenzyme M 7-mercaptoheptanoylthreonine-phosphate heterodisulfide + 2 Reduced coenzyme F420 + 2 Oxidized ferredoxin (R11928, EC 1.8.98.4). Catalysed by heterodisulfide reductase subunit A2: Mefer_0237; heterodisulfide reductase subunit B2: Mefer_1123; heterodisulfide reductase subunit C2: Mefer_1062, Mefer_1124. Alternatively: Coenzyme B + Coenzyme M + 2 Reduced ferredoxin + 2 H+ <=> Coenzyme M 7-mercaptoheptanoylthreonine-phosphate heterodisulfide + 2 Oxidized ferredoxin + 2 Hydrogen (R11943, EC 1.8.98.5). Catalysed by heterodisulfide reductase subunit A2: Mefer_0237; heterodisulfide reductase subunit B2: Mefer_1123; heterodisulfide reductase subunit C2: Mefer_1062, Mefer_1124; F420-non-reducing hydrogenase large subunit: Mefer_0240; F420-non-reducing hydrogenase iron-sulfur subunit: Mefer_0238; F420-non-reducing hydrogenase small subunit: Mefer_0239. Alternatively: Coenzyme B + Coenzyme M + 2 Reduced ferredoxin + 2 CO2 + 2 H+ <=> Coenzyme M 7-mercaptoheptanoylthreonine-phosphate heterodisulfide + 2 Oxidized ferredoxin + 2 Formate (R11944, EC 1.8.98.6). Catalysed by formate dehydrogenase (coenzyme F420) beta subunit: Mefer_0654; heterodisulfide reductase subunit A2: Mefer_0237; heterodisulfide reductase subunit B2: Mefer_1123; heterodisulfide reductase subunit C2: Mefer_1062, Mefer_1124; F420-non-reducing hydrogenase iron-sulfur subunit: Mefer_0238; formate dehydrogenase (coenzyme F420) alpha subunit: Mefer_0653, Mefer_1009.

Methanogenesis, acetate => methane (module M00357, complete in this genome):
1. Acetate <=> Acetyl phosphate. Reaction R00315. No gene is listed for this step.
2. Acetyl phosphate <=> Acetyl-CoA. Reaction R00230. No gene is listed for this step.
- Alternative to steps 1-2: Acetate => Acetyl-CoA. ATP + Acetate + CoA <=> AMP + Diphosphate + Acetyl-CoA (R00235, EC 6.2.1.1). Catalysed by acetyl-CoA synthetase: Mefer_0312.
3. Acetyl-CoA => 5-Methyl-5,6,7,8-tetrahydromethanopterin. Acetyl-CoA + 5,6,7,8-Tetrahydromethanopterin <=> CoA + 5-Methyl-5,6,7,8-tetrahydromethanopterin + CO (R09096). Catalysed by acetyl-CoA decarbonylase/synthase, CODH/ACS complex subunit beta: Mefer_0200; acetyl-CoA decarbonylase/synthase, CODH/ACS complex subunit delta: Mefer_0823; acetyl-CoA decarbonylase/synthase, CODH/ACS complex subunit gamma: Mefer_0824.
4. 5-Methyl-5,6,7,8-tetrahydromethanopterin + Coenzyme M => 2-(Methylthio)ethanesulfonate. Reaction R04347 (Mefer_0943, Mefer_0944, Mefer_0942, Mefer_0941, Mefer_0940, Mefer_0939, Mefer_0945, Mefer_0946), as in step 6 of module M00567.
5. 2-(Methylthio)ethanesulfonate + Coenzyme B => Methane + Coenzyme M 7-mercaptoheptanoylthreonine-phosphate heterodisulfide. Reaction R04541 (Mefer_0938, Mefer_0934, Mefer_0937), as in step 7 of module M00567.
6. Coenzyme M 7-mercaptoheptanoylthreonine-phosphate heterodisulfide => Coenzyme B + Coenzyme M. Reaction R11931 (Mefer_0237, Mefer_1123, Mefer_1062, Mefer_1124), as in step 8 of module M00567. Alternatively: Reaction R11928 (Mefer_0237, Mefer_1123, Mefer_1062, Mefer_1124), as in step 8 of module M00567. Alternatively: Reaction R11943 (Mefer_0237, Mefer_1123, Mefer_1062, Mefer_1124, Mefer_0240, Mefer_0238, Mefer_0239), as in step 8 of module M00567. Alternatively: Reaction R11944 (Mefer_0654, Mefer_0237, Mefer_1123, Mefer_1062, Mefer_1124, Mefer_0238, Mefer_0653, Mefer_1009), as in step 8 of module M00567.

Incomplete reductive citrate cycle, acetyl-CoA => oxoglutarate (module M00620, complete in this genome):
1. Acetyl-CoA <=> Pyruvate. 2 Reduced ferredoxin + Acetyl-CoA + CO2 + 2 H+ <=> 2 Oxidized ferredoxin + Pyruvate + CoA (R01196, EC 1.2.7.1, 1.2.7.11). Catalysed by pyruvate ferredoxin oxidoreductase alpha subunit: Mefer_0884; pyruvate ferredoxin oxidoreductase beta subunit: Mefer_0883; pyruvate ferredoxin oxidoreductase delta subunit: Mefer_0885; pyruvate ferredoxin oxidoreductase gamma subunit: Mefer_0886; 2-oxoglutarate/2-oxoacid ferredoxin oxidoreductase subunit alpha: Mefer_0139; 2-oxoglutarate/2-oxoacid ferredoxin oxidoreductase subunit beta: Mefer_0783.
2. Pyruvate => Oxaloacetate. ATP + Pyruvate + HCO3- <=> ADP + Orthophosphate + Oxaloacetate (R00344, EC 6.4.1.1). Catalysed by pyruvate carboxylase subunit A: Mefer_0577; pyruvate carboxylase subunit B: Mefer_0576.
3. Oxaloacetate <=> (S)-Malate. (S)-Malate + NAD+ <=> Oxaloacetate + NADH + H+ (R00342, EC 1.1.1.37). Catalysed by malate dehydrogenase: Mefer_0722.
4. (S)-Malate <=> Fumarate. (S)-Malate <=> Fumarate + H2O (R01082, EC 4.2.1.2). Catalysed by fumarate hydratase subunit alpha: Mefer_0096; fumarate hydratase subunit beta: Mefer_0211.
5. Fumarate <=> Succinate. Fumarate + Coenzyme M + Coenzyme B <=> Succinate + Coenzyme M 7-mercaptoheptanoylthreonine-phosphate heterodisulfide (R10660, EC 1.3.4.1). Catalysed by fumarate reductase (CoM/CoB) subunit A: Mefer_1238; fumarate reductase (CoM/CoB) subunit B: Mefer_0390.
6. Succinate <=> Succinyl-CoA. ATP + Succinate + CoA <=> ADP + Orthophosphate + Succinyl-CoA (R00405, EC 6.2.1.5). Catalysed by succinyl-CoA synthetase alpha subunit: Mefer_0375; succinyl-CoA synthetase beta subunit: Mefer_0470.
7. Succinyl-CoA <=> 2-Oxoglutarate. 2 Reduced ferredoxin + Succinyl-CoA + CO2 + 2 H+ <=> 2 Oxidized ferredoxin + 2-Oxoglutarate + CoA (R01197, EC 1.2.7.11, 1.2.7.3). Catalysed by 2-oxoglutarate/2-oxoacid ferredoxin oxidoreductase subunit alpha: Mefer_0139; 2-oxoglutarate/2-oxoacid ferredoxin oxidoreductase subunit beta: Mefer_0783; 2-oxoglutarate ferredoxin oxidoreductase subunit delta: Mefer_0499; 2-oxoglutarate ferredoxin oxidoreductase subunit gamma: Mefer_0782.

Pentose phosphate pathway, non-oxidative phase, fructose-6P => ribose-5P (module M00007, complete in this genome):
1. D-Fructose 6-phosphate + D-Glyceraldehyde 3-phosphate <=> D-Erythrose 4-phosphate + D-Xylulose 5-phosphate (R01067, EC 2.2.1.1). Catalysed by transketolase: Mefer_0617, Mefer_0619.
2. D-Erythrose 4-phosphate + D-Fructose 6-phosphate <=> Sedoheptulose 7-phosphate + D-Glyceraldehyde 3-phosphate. Sedoheptulose 7-phosphate + D-Glyceraldehyde 3-phosphate <=> D-Erythrose 4-phosphate + D-Fructose 6-phosphate (R08575, EC 2.2.1.2). Catalysed by transaldolase: Mefer_0846.
3. Sedoheptulose 7-phosphate + D-Glyceraldehyde 3-phosphate <=> D-Ribose 5-phosphate + D-Xylulose 5-phosphate (R01641, EC 2.2.1.1). Catalysed by transketolase: Mefer_0617, Mefer_0619.
4. D-Xylulose 5-phosphate <=> D-Ribulose 5-phosphate. D-Ribulose 5-phosphate <=> D-Xylulose 5-phosphate (R01529, EC 5.1.3.1). Catalysed by ribulose-phosphate 3-epimerase: Mefer_0618.
5. D-Ribulose 5-phosphate <=> D-Ribose 5-phosphate. D-Ribose 5-phosphate <=> D-Ribulose 5-phosphate (R01056, EC 5.3.1.6). Catalysed by ribose 5-phosphate isomerase A: Mefer_1518.

Acetyl-CoA pathway, CO2 => acetyl-CoA (module M00422, complete in this genome):
1. CO2 <=> CO. CO + H2O + 2 Oxidized ferredoxin <=> CO2 + 2 Reduced ferredoxin + 2 H+ (R07157, EC 1.2.7.4). Catalysed by anaerobic carbon-monoxide dehydrogenase, CODH/ACS complex subunit alpha: Mefer_0203; anaerobic carbon-monoxide dehydrogenase, CODH/ACS complex subunit epsilon: Mefer_0202; anaerobic carbon-monoxide dehydrogenase iron sulfur subunit: Mefer_0881, Mefer_0882.
2. CO => Acetyl-CoA. Reaction R09096 (Mefer_0200, Mefer_0823, Mefer_0824), as in step 3 of module M00357. Alternatively: Acetyl-CoA + Tetrahydrosarcinapterin <=> CoA + 5-Methyl-H4SPT + CO (R10219). Catalysed by acetyl-CoA decarbonylase/synthase, CODH/ACS complex subunit beta: Mefer_0200; acetyl-CoA decarbonylase/synthase, CODH/ACS complex subunit delta: Mefer_0823; acetyl-CoA decarbonylase/synthase, CODH/ACS complex subunit gamma: Mefer_0824.

Pentose phosphate pathway, archaea, fructose-6P => ribose-5P (module M00580, complete in this genome):
1. D-Fructose 6-phosphate <=> D-arabino-Hex-3-ulose 6-phosphate. D-arabino-Hex-3-ulose 6-phosphate <=> D-Fructose 6-phosphate (R05339, EC 5.3.1.27). Catalysed by 6-phospho-3-hexuloisomerase: Mefer_0374.
2. D-arabino-Hex-3-ulose 6-phosphate <=> D-Ribulose 5-phosphate. D-Ribulose 5-phosphate + Formaldehyde <=> D-arabino-Hex-3-ulose 6-phosphate (R05338, EC 4.1.2.43). Catalysed by 3-hexulose-6-phosphate synthase: Mefer_0259; bifunctional enzyme Fae/Hps: Mefer_1012.
3. D-Ribulose 5-phosphate <=> D-Ribose 5-phosphate. Reaction R01056 (Mefer_1518), as in step 5 of module M00007.

Reductive pentose phosphate cycle (Calvin cycle) (module M00165, partly present):
1. CO2 + D-Ribulose 1,5-bisphosphate => 3-Phospho-D-glycerate. D-Ribulose 1,5-bisphosphate + CO2 + H2O <=> 2 3-Phospho-D-glycerate (R00024, EC 4.1.1.39). Catalysed by ribulose-bisphosphate carboxylase large chain: Mefer_1318.
2. 3-Phospho-D-glycerate <=> 3-Phospho-D-glyceroyl phosphate. Reaction R01512 (Mefer_0256), as in step 7 of module M00001.
3. 3-Phospho-D-glyceroyl phosphate <=> D-Glyceraldehyde 3-phosphate. Reaction R01061 (Mefer_0809), as in step 6 of module M00001. Alternatively: Reaction R01063 (Mefer_0809), as in step 6 of module M00001.
4. D-Glyceraldehyde 3-phosphate <=> Glycerone phosphate. Reaction R01015 (Mefer_1530), as in step 5 of module M00001.
5. D-Glyceraldehyde 3-phosphate + Glycerone phosphate <=> D-Fructose 1,6-bisphosphate. Reaction R01068 (Mefer_0560, Mefer_0658, Mefer_1187), as in step 4 of module M00001.
6. D-Fructose 1,6-bisphosphate => D-Fructose 6-phosphate. D-Fructose 1,6-bisphosphate + H2O <=> D-Fructose 6-phosphate + Orthophosphate (R00762, EC 3.1.3.11). Catalysed by fructose 1,6-bisphosphate aldolase/phosphatase: Mefer_0560.
7. D-Fructose 6-phosphate + D-Glyceraldehyde 3-phosphate <=> D-Erythrose 4-phosphate + D-Xylulose 5-phosphate. Reaction R01067 (Mefer_0617, Mefer_0619), as in step 1 of module M00007.
8. D-Erythrose 4-phosphate + Glycerone phosphate => Sedoheptulose 1,7-bisphosphate. Reaction R01829. No gene is listed for this step.
9. From the product of step 7: D-Erythrose 4-phosphate + D-Fructose 6-phosphate <=> Sedoheptulose 7-phosphate + D-Glyceraldehyde 3-phosphate. Reaction R08575 (Mefer_0846), as in step 2 of module M00007.
10. From the product of step 8: Sedoheptulose 1,7-bisphosphate => Sedoheptulose 7-phosphate. Reaction R01845. No gene is listed for this step.
11. Sedoheptulose 7-phosphate + D-Glyceraldehyde 3-phosphate <=> D-Ribose 5-phosphate + D-Xylulose 5-phosphate. Reaction R01641 (Mefer_0617, Mefer_0619), as in step 3 of module M00007.
12. D-Ribose 5-phosphate <=> D-Ribulose 5-phosphate. Reaction R01056 (Mefer_1518), as in step 5 of module M00007.
13. From the product of step 11: D-Xylulose 5-phosphate <=> D-Ribulose 5-phosphate. Reaction R01529 (Mefer_0618), as in step 4 of module M00007.
14. D-Ribulose 5-phosphate => D-Ribulose 1,5-bisphosphate. Reaction R01523. No gene is listed for this step.

Serine biosynthesis, glycerate-3P => serine (module M00020, partly present):
1. 3-Phospho-D-glycerate => 3-Phosphonooxypyruvate. 3-Phospho-D-glycerate + NAD+ <=> 3-Phosphonooxypyruvate + NADH + H+ (R01513, EC 1.1.1.95). Catalysed by D-3-phosphoglycerate dehydrogenase / 2-oxoglutarate reductase: Mefer_0636.
2. 3-Phosphonooxypyruvate => O-Phospho-L-serine. Reaction R04173. No gene is listed for this step.
3. O-Phospho-L-serine => L-Serine. O-Phospho-L-serine + H2O <=> L-Serine + Orthophosphate (R00582, EC 3.1.3.3). Catalysed by phosphoserine phosphatase: Mefer_0829.

Further reactions:
- Acetoacetyl-CoA <=> Acetyl-CoA. 2 Acetyl-CoA <=> CoA + Acetoacetyl-CoA (R00238, EC 2.3.1.9). Catalysed by acetyl-CoA C-acetyltransferase: Mefer_1483.
- Pyruvate => Phosphoenolpyruvate. ATP + Pyruvate + H2O <=> AMP + Phosphoenolpyruvate + Orthophosphate (R00199, EC 2.7.9.2). Catalysed by pyruvate, water dikinase: Mefer_0788.
- D-Ribulose 1,5-bisphosphate => 2-Phosphoglycolate + 3-Phospho-D-glycerate. D-Ribulose 1,5-bisphosphate + Oxygen <=> 3-Phospho-D-glycerate + 2-Phosphoglycolate (R03140, EC 4.1.1.39). Catalysed by ribulose-bisphosphate carboxylase large chain: Mefer_1318.
- Glycine => L-Serine. 5,10-Methylenetetrahydrofolate + Glycine + H2O <=> Tetrahydrofolate + L-Serine (R00945, EC 2.1.2.1). Catalysed by glycine hydroxymethyltransferase: Mefer_0958.
- Glycine => Ammonia. Glycine + Tetrahydrofolate + NAD+ <=> 5,10-Methylenetetrahydrofolate + Ammonia + CO2 + NADH + H+ (R01221, EC 1.4.1.27). Catalysed by dihydrolipoyl dehydrogenase: Mefer_0246.
- 5-Methyltetrahydrofolate + CO => Acetyl-CoA + Tetrahydrofolate. Tetrahydrofolate + Acetyl-CoA <=> 5-Methyltetrahydrofolate + CoA + CO (R10243, EC 2.1.1.258, 2.3.1.169). Catalysed by acetyl-CoA decarbonylase/synthase, CODH/ACS complex subunit delta: Mefer_0823; acetyl-CoA decarbonylase/synthase, CODH/ACS complex subunit gamma: Mefer_0824.
- Dihydrolipoylprotein => Lipoylprotein. Dihydrolipoylprotein + NAD+ <=> Lipoylprotein + NADH + H+ (R03815, EC 1.8.1.4). Catalysed by dihydrolipoyl dehydrogenase: Mefer_0246.
- D-Ribose 5-phosphate <=> 5-Phospho-alpha-D-ribose 1-diphosphate. ATP + D-Ribose 5-phosphate <=> AMP + 5-Phospho-alpha-D-ribose 1-diphosphate (R01049, EC 2.7.6.1). Catalysed by ribose-phosphate pyrophosphokinase: Mefer_1352.
- Pyruvate => Acetyl-CoA. Pyruvate + CoA + NAD+ <=> Acetyl-CoA + CO2 + NADH + H+ (R00209, EC 1.2.1.104). Catalysed by dihydrolipoyl dehydrogenase: Mefer_0246.
- 2-Oxoglutarate => Succinyl-CoA. 2-Oxoglutarate + CoA + NAD+ <=> Succinyl-CoA + CO2 + NADH + H+ (R08549, EC 1.2.1.105). Catalysed by dihydrolipoyl dehydrogenase: Mefer_0246.
- alpha-D-Glucose 6-phosphate <=> beta-D-Fructose 6-phosphate (R02740, EC 5.3.1.9). Catalysed by glucose-6-phosphate isomerase: Mefer_1516.
- Formylmethanofuran => Formate. Formylmethanofuran + H2O <=> Formate + Methanofuran (R08060, EC 1.2.7.12). Catalysed by formylmethanofuran dehydrogenase subunit A: Mefer_0155; formylmethanofuran dehydrogenase subunit B: Mefer_0243; formylmethanofuran dehydrogenase subunit C: Mefer_0153; formylmethanofuran dehydrogenase subunit D: Mefer_0156; 4Fe-4S ferredoxin: Mefer_0159; 4Fe-4S ferredoxin: Mefer_0158; 4Fe-4S ferredoxin: Mefer_0157; formylmethanofuran dehydrogenase subunit E: Mefer_0555.
- Formate => CO2. Formate + Coenzyme F420 <=> CO2 + Reduced coenzyme F420 (R10797, EC 1.17.98.3). Catalysed by formate dehydrogenase (coenzyme F420) beta subunit: Mefer_0654; formate dehydrogenase (coenzyme F420) alpha subunit: Mefer_0653, Mefer_1009.
- Links Coenzyme M + 5-Methyl-H4SPT and 2-(Methylthio)ethanesulfonate + Tetrahydrosarcinapterin. 5-Methyl-H4SPT + Coenzyme M + 2 Sodium cation(side 1) <=> Tetrahydrosarcinapterin + 2-(Methylthio)ethanesulfonate + 2 Sodium cation(side 2) (R12291, EC 7.2.1.4). Catalysed by tetrahydromethanopterin S-methyltransferase subunit A: Mefer_0943, Mefer_0944; tetrahydromethanopterin S-methyltransferase subunit B: Mefer_0942; tetrahydromethanopterin S-methyltransferase subunit C: Mefer_0941; tetrahydromethanopterin S-methyltransferase subunit D: Mefer_0940; tetrahydromethanopterin S-methyltransferase subunit E: Mefer_0939; tetrahydromethanopterin S-methyltransferase subunit G: Mefer_0945; tetrahydromethanopterin S-methyltransferase subunit H: Mefer_0946.
- Formaldehyde => 5,10-Methylenetetrahydromethanopterin. 5,6,7,8-Tetrahydromethanopterin + Formaldehyde <=> 5,10-Methylenetetrahydromethanopterin + H2O (R08058, EC 4.2.1.147). Catalysed by bifunctional enzyme Fae/Hps: Mefer_1012.

Modules complete in this genome:
- Methanogenesis, acetate => methane (M00357)
- Glycolysis, core module involving three-carbon compounds (M00002)
- PRPP biosynthesis, ribose-5P => PRPP (M00005)
- Glycolysis (Embden-Meyerhof pathway), glucose => pyruvate (M00001)
- Pentose phosphate pathway, non-oxidative phase, fructose-6P => ribose-5P (M00007)
- Incomplete reductive citrate cycle, acetyl-CoA => oxoglutarate (M00620)
- Acetyl-CoA pathway, CO2 => acetyl-CoA (M00422)
- Methanogenesis, CO2 => methane (M00567)
- Pentose phosphate pathway, archaea, fructose-6P => ribose-5P (M00580)
- Pyruvate oxidation, pyruvate => acetyl-CoA (M00307)
